One subsystem of Lactobacillus amylovorus DSM 16698 (Tjmoutinho/Lactobacillus), a genome-scale metabolic model of Lactobacillus amylovorus subsp. animalium DSM 16698: 7 reactions and 4 genes.
The model file names no subsystems; reactions are grouped by the subsystem or pathway that their identifiers have in BiGG, VMH, KEGG or MetaCyc, so a group may be only a fragment of its pathway.

- ATP + L-Lysine + UDP-N-acetylmuramoyl-L-alanyl-D-glutamate <-> ADP + Phosphate + H+ + UDP-N-acetylmuramoyl-L-alanyl-D-glutamyl-L-lysine in the cytosol. UDP-N-acetylmuramoyl-L-alanyl-D-glutamate:L-lysine gamma-ligase (ADP-forming) (EC 6.3.2.7), encoded by 695563_._3_._peg_._1320.
- H2O + Bactoprenyl diphosphate -> Phosphate + 2 H+ + Undecaprenylphosphate in the cytosol. Undecaprenyl-diphosphate phosphohydrolase (EC 3.6.1.27), no gene assigned.
- Undecaprenylphosphate + UDPMurAc(oyl-L-Ala-D-gamma-Glu-L-Lys-D-Ala-D-Ala) <-> UMP + MurAc(oyl-L-Ala-D-gamma-Glu-L-Lys-D-Ala-D-Ala)-diphospho- undecaprenol in the cytosol. UDPMurAc(oyl-L-Ala-D-gamma-Glu-L-Lys-D-Ala-D-Ala):undecaprenyl-phosphate phospho-N-acetylmuramoyl-pentapeptide-transferase (EC 2.7.8.13), encoded by 695563_._3_._peg_._291.
- Undecaprenylphosphate + UDP-N-acetylmuramoyl-L-alanyl-D-glutamyl-6-carboxy-L-lysyl-D-alanyl- D-alanine <-> UMP + Undecaprenyl-diphospho-N-acetylmuramoyl-L-alanyl-D-glutamyl-meso-2-6-diaminopimeloyl-D-alanyl-D-alanine in the cytosol. UDP-N-acetylmuramoyl-L-alanyl-gamma-D-glutamyl-meso-2,6-diaminopimeloyl-D-alanyl-D-alanine:undecaprenyl-phosphate phospho-N-acetylmuramoyl-pentapeptide-transferase (EC 2.7.8.13), encoded by 695563_._3_._peg_._291.
- UDP-N-acetylglucosamine + Undecaprenyl-diphospho-N-acetylmuramoyl-L-alanyl-D-glutamyl-meso-2-6-diaminopimeloyl-D-alanyl-D-alanine <-> UDP + Undecaprenyl-diphospho-N-acetylmuramoyl--N-acetylglucosamine-L-ala-D-glu-meso-2-6-diaminopimeloyl-D-ala-D-ala in the cytosol. UDP-N-acetyl-D-glucosamine:undecaprenyl-diphospho-N-acetylmuramoyl-L-alanyl-gamma-D-glutamyl-meso-2,6-diaminopimeloyl-D-alanyl-D-alanine 4-beta-N-acetylglucosaminlytransferase (EC 2.4.1.227), encoded by 695563_._3_._peg_._289.
- UDP-N-acetylglucosamine + MurAc(oyl-L-Ala-D-gamma-Glu-L-Lys-D-Ala-D-Ala)-diphospho- undecaprenol <-> UDP + Undecaprenyl-diphospho-N-acetylmuramoyl-(N-acetylglucosamine)-L-alanyl-gamma-D-glutamyl-L-lysyl-D-alanyl-D-alanine in the cytosol. UDP-N-acetyl-D-glucosamine:N-acetyl-alpha-D-muramyl(oyl-L-Ala-gamma-D-Glu-L-Lys-D-Ala-D-Ala)-diphosphoundecaprenol 4-beta-N-acetylglucosaminlytransferase (EC 2.4.1.227), encoded by 695563_._3_._peg_._289.
- ATP + NH3 + Undecaprenyl-diphospho-N-acetylmuramoyl-(N-acetylglucosamine)-L-alanyl-gamma-D-glutamyl-L-lysyl-D-alanyl-D-alanine -> ADP + Phosphate + H+ + Undecaprenyl-diphospho-N-acetylmuramoyl-(N-acetylglucosamine)-L-alanyl-D-isoglutaminyl-L-lysyl-D-alanyl-D-alanine in the cytosol. Undecaprenyl-diphospho-N-acetylmuramoyl-(N-acetylglucosamine)-L-alanyl-gamma-D-glutamyl-L-lysyl-D-alanyl-D-alanine:ammonia ligase (ADP-forming) (EC 6.3.5.-), encoded by 695563_._3_._peg_._1314.

Genes: 695563_._3_._peg_._289, 695563_._3_._peg_._291, 695563_._3_._peg_._1320, 695563_._3_._peg_._1314

Subsystem: Peptidoglycan biosynthesis